Primary bile acid biosynthesis in Lactobacillus kalixensis DSM 16043
Subsystem of 1423763.3 (emmamglass/ProbioticsAndWomensHealth), a genome-scale metabolic model of Lactobacillus kalixensis DSM 16043. It holds 4 reactions and 2 genes.
The model file names no subsystems; reactions are grouped by the subsystem or pathway that their identifiers have in BiGG, VMH, KEGG or MetaCyc, so a group may be only a fragment of its pathway.
The model names genes by KEGG entries, such as lai:LAC30SC_05780. These are probably homologs, not this organism's own genes.

- Glycochenodeoxycholate + H2O ⇌ Chenodiol + Glycine in the cytosol. Glycochenodeoxycholate amidohydrolase (EC 3.5.1.24), encoded by lai:LAC30SC_05780 or lam:LA2_04690.
- Glycocholate + H2O ⇌ Cholate + Glycine in the cytosol. Glycocholate amidohydrolase (EC 3.5.1.24), encoded by lai:LAC30SC_05780 or lam:LA2_04690.
- Taurocholate + H2O ⇌ Taurine + Cholate in the cytosol. Taurocholate amidohydrolase (EC 3.5.1.24), encoded by lai:LAC30SC_05780 or lam:LA2_04690.
- Taurochenodeoxycholate + H2O ⇌ Taurine + Chenodiol in the cytosol. chenodeoxycholoyltaurine amidohydrolase (EC 3.5.1.24, 3.5.1.74), encoded by lai:LAC30SC_05780 or lam:LA2_04690.